One subsystem of AGORA2 Bacillus cereus BAG3X2 2, a genome-scale metabolic model of Bacillus cereus BAG3X2 2, version 2.01: 3 reactions and 8 genes.

- Geranyl diphosphate + H2O <-> (3R)-Linalool + Diphosphate in the cytosol. geranyl-diphosphate diphosphate-lyase [(3R)-linalool-forming], encoded by WP_000684765.1 or IE5_RS07455.
- H2O + NAD+ + trans-Citral <-> Geranic acid + 2 H+ + NADH in the cytosol. geranial:NAD+ oxidoreductase, encoded by IE5_RS11195 or WP_000414846.1 or IE5_RS18580 or WP_000726549.1.
- 3-Hydroxy-5-methylhex-4-enoyl-CoA + NAD+ <-> 5-Methyl-3-oxo-4-hexenoyl-CoA + H+ + NADH in the cytosol. 3-hydroxy-5-methylhex-4-enoyl-CoA:NAD+ oxidoreductase, encoded by WP_000486378.1 or IE5_RS24630.

Genes: WP_000684765.1, IE5_RS07455, IE5_RS11195, WP_000414846.1, IE5_RS18580, WP_000726549.1, WP_000486378.1, IE5_RS24630

Subsystem: Geraniol degradation